# Metabolic pathways - Sinorhizobium fredii USDA 257 (part 7 of 10)
KEGG pathway sfd01100
Organism: Sinorhizobium fredii USDA 257 (Prokaryotes > Bacteria > Alphaproteobacteria > Sinorhizobium)
The steps and any description are KEGG's general ones. This genome's genes are matched to them by orthology.

Further reactions:
  Ubiquinone + NADH + H+ => Ubiquinol + NAD+. Ubiquinone + NADH + H+ + 4 H+ <=> Ubiquinol + NAD+ + 4 H+ (R11945, EC 7.1.1.2). Catalysed by NADH-quinone oxidoreductase subunit A: nuoA (USDA257_c46020); NADH-quinone oxidoreductase subunit B: nuoB (USDA257_c46010); NADH-quinone oxidoreductase subunit C: nuoC (USDA257_c46000); NADH-quinone oxidoreductase subunit D: nuoD1 (USDA257_c33000), nuoD2 (USDA257_c45990); NADH-quinone oxidoreductase subunit E: nuoE1 (USDA257_c33020), USDA257_c33040, nuoE2 (USDA257_c45980); NADH-quinone oxidoreductase subunit F: nuoF1 (USDA257_c33030), nuoF2 (USDA257_c45970); NADH-quinone oxidoreductase subunit G: nuoG1 (USDA257_c33050), nuoG2 (USDA257_c45960); NADH-quinone oxidoreductase subunit H: nuoH1 (USDA257_c33060), nuoH2 (USDA257_c45930); NADH-quinone oxidoreductase subunit I: nuoI1 (USDA257_c33070), nuoI2 (USDA257_c45940); NADH-quinone oxidoreductase subunit J: nuoJ (USDA257_c33080), USDA257_c46090; NADH-quinone oxidoreductase subunit K: nuoK1 (USDA257_c33090), nuoK2 (USDA257_c46080); NADH-quinone oxidoreductase subunit L: nuoL (USDA257_c33100); NADH-quinone oxidoreductase subunit M: nuoM1 (USDA257_c33110), nuoM2 (USDA257_c46040); NADH-quinone oxidoreductase subunit N: nuoN1 (USDA257_c33120), nuoN2 (USDA257_c46030).
  D-Ribose 5-phosphate <=> 5-Phospho-alpha-D-ribose 1-diphosphate. ATP + D-Ribose 5-phosphate <=> AMP + 5-Phospho-alpha-D-ribose 1-diphosphate (R01049, EC 2.7.6.1). Catalysed by ribose-phosphate pyrophosphokinase: prs (USDA257_c46780).
  Thiosulfate <=> Sulfate. Thiosulfate + 5 H2O + 8 Ferricytochrome c <=> 2 Sulfate + 8 Ferrocytochrome c + 10 H+ (R10151). Catalysed by sulfur-oxidizing protein SoxY: soxY (USDA257_c56720); sulfur-oxidizing protein SoxZ: soxZ (USDA257_c56710).
  Hydrogen sulfide <=> Sulfur. Hydrogen sulfide + 2 Ferricytochrome c <=> Sulfur + 2 Ferrocytochrome c + 2 H+ (R09499, EC 1.8.2.3). Catalysed by sulfide dehydrogenase [flavocytochrome c] flavoprotein chain: fccB (USDA257_c56690).
  2-Oxoadipate <=> Glutaryl-CoA. 2-Oxoadipate + CoA + NAD+ <=> Glutaryl-CoA + CO2 + NADH + H+ (R01933, EC 1.2.1.-). Catalysed by dihydrolipoyl dehydrogenase: lpdA1, lpd3, lpdA2, lpdV, lpd; 2-oxoglutarate dehydrogenase E2 component (dihydrolipoamide succinyltransferase): sucB1, sucB2.
  3-Dehydroshikimate <=> 3,4-Dihydroxybenzoate. 3-Dehydroshikimate <=> 3,4-Dihydroxybenzoate + H2O (R01627, EC 4.2.1.118). Catalysed by 3-dehydroshikimate dehydratase: melA1 (USDA257_c21400), vllY (USDA257_c22230).
  Malonyl-[acyl-carrier protein] + Hexadecanoyl-[acp] <=> 3-Oxostearoyl-[acp]. Hexadecanoyl-[acp] + Malonyl-[acyl-carrier protein] <=> 3-Oxostearoyl-[acp] + Acyl-carrier protein + CO2 (R07762, EC 2.3.1.179, 2.3.1.41). Catalysed by 3-oxoacyl-[acyl-carrier-protein] synthase I: USDA257_c28490, fabB; 3-oxoacyl-[acyl-carrier-protein] synthase II: fabF1, fabF2, fabF3, USDA257_c42190.
  3-Oxostearoyl-[acp] <=> (3R)-3-Hydroxyoctadecanoyl-[acyl-carrier protein]. 3-Oxostearoyl-[acp] + NADPH + H+ <=> (3R)-3-Hydroxyoctadecanoyl-[acyl-carrier protein] + NADP+ (R07763, EC 1.1.1.100). Catalysed by 3-oxoacyl-[acyl-carrier protein] reductase: nodG, yvaG1, fabG3, bacC3, USDA257_c20310, fabG8, fabG10, fabG13.
  (3R)-3-Hydroxyoctadecanoyl-[acyl-carrier protein] <=> (2E)-Octadecenoyl-[acp]. (3R)-3-Hydroxyoctadecanoyl-[acyl-carrier protein] <=> (2E)-Octadecenoyl-[acp] + H2O (R07764, EC 2.3.1.-, 4.2.1.-). Catalysed by 3-hydroxyacyl-[acyl-carrier-protein] dehydratase: fabZ, USDA257_c42200.
  (2E)-Octadecenoyl-[acp] <=> Octadecanoyl-[acyl-carrier protein]. (2E)-Octadecenoyl-[acp] + NADH + H+ <=> Octadecanoyl-[acyl-carrier protein] + NAD+ (R07765, EC 1.3.1.9). Catalysed by enoyl-[acyl-carrier protein] reductase I: fabI1, fabI2, fabI3.
  Retinol <=> Retinal. Retinol + NAD+ <=> Retinal + NADH + H+ (R02124, EC 1.1.1.1). Catalysed by alcohol dehydrogenase: adhT (USDA257_c06990), USDA257_c42170; S-(hydroxymethyl)glutathione dehydrogenase / alcohol dehydrogenase: adhI1 (USDA257_c26150), adhI2 (USDA257_c30920), adhI3 (USDA257_c54280); alcohol dehydrogenase, propanol-preferring: adhT (USDA257_c06990), adhA (USDA257_c38320).
  CoA <=> Acyl-carrier protein. CoA + Apo-[acyl-carrier protein] <=> Adenosine 3',5'-bisphosphate + Acyl-carrier protein (R01625, EC 2.7.8.7). Catalysed by holo-[acyl-carrier protein] synthase: acpS (USDA257_c07980).
  Pantetheine 4'-phosphate <=> Dephospho-CoA. Dephospho-CoA + H2O <=> Pantetheine 4'-phosphate + AMP (R03036, EC 3.6.1.9). Catalysed by nucleoside triphosphate diphosphatase: mazG (USDA257_c35030).
  Acetyl-CoA <=> Malonyl-CoA. Malonyl-CoA <=> Acetyl-CoA + CO2 (R00233, EC 4.1.1.9). Catalysed by malonyl-CoA decarboxylase: mCD (USDA257_c22880).
  Acetoacetyl-CoA <=> Acetoacetate. ATP + Acetoacetate + CoA <=> AMP + Diphosphate + Acetoacetyl-CoA (R01357, EC 6.2.1.16). Catalysed by acetoacetyl-CoA synthetase: acsA1 (USDA257_c03720).
  Acetoacetyl-CoA <=> (S)-3-Hydroxybutanoyl-CoA. (S)-3-Hydroxybutanoyl-CoA + NADP+ <=> Acetoacetyl-CoA + NADPH + H+ (R01976, EC 1.1.1.157). Catalysed by 3-hydroxybutyryl-CoA dehydrogenase: hbdA.
  (S)-3-Hydroxybutanoyl-CoA <=> (R)-3-Hydroxybutanoyl-CoA (R03276, EC 5.1.2.3). Catalysed by 3-hydroxyacyl-CoA dehydrogenase / enoyl-CoA hydratase / 3-hydroxybutyryl-CoA epimerase: fadJ.
  (R)-3-Hydroxybutanoyl-CoA <=> Poly-beta-hydroxybutyrate. n (R)-3-Hydroxybutanoyl-CoA <=> Poly-beta-hydroxybutyrate + n CoA (R04254, EC 2.3.1.304). Catalysed by poly[(R)-3-hydroxyalkanoate] polymerase subunit PhaC: phaC1 (USDA257_c16650), phbC (USDA257_c35930).
  Poly-beta-hydroxybutyrate <=> (R)-3-((R)-3-Hydroxybutanoyloxy)butanoate. Poly-beta-hydroxybutyrate + H2O <=> Poly[(R)-3-hydroxybutanoate]x + (R)-3-((R)-3-Hydroxybutanoyloxy)butanoate (R05118, EC 3.1.1.75). Catalysed by poly(3-hydroxybutyrate) depolymerase: USDA257_c58840.
  3-Oxopropanoate <=> beta-Alanine. L-Alanine + 3-Oxopropanoate <=> Pyruvate + beta-Alanine (R00907, EC 2.6.1.18). Catalysed by beta-alanine--pyruvate transaminase: USDA257_c47340, USDA257_c58070.
  3-Oxopropanoate <=> beta-Alanine. beta-Alanine + 2-Oxoglutarate <=> 3-Oxopropanoate + L-Glutamate (R00908, EC 2.6.1.19). Catalysed by 4-aminobutyrate aminotransferase: puuE1.
  Propanoyl-CoA <=> Propanoyl phosphate. Propanoyl-CoA + Orthophosphate <=> Propanoyl phosphate + CoA (R00921, EC 2.3.1.8). Catalysed by phosphate acetyltransferase: pta.
  Methylmalonate <=> (R)-Methylmalonyl-CoA. Methylmalonate + CoA + ATP <=> (R)-Methylmalonyl-CoA + AMP + Diphosphate (R03383, EC 6.2.1.-). Catalysed by malonyl-CoA/methylmalonyl-CoA synthetase: lcfB4 (USDA257_c22870).
  Propanoyl-CoA <=> Enzyme N6-(S-propyldihydrolipoyl)lysine. Propanoyl-CoA + Enzyme N6-(dihydrolipoyl)lysine <=> CoA + Enzyme N6-(S-propyldihydrolipoyl)lysine (R10998, EC 2.3.1.168). Catalysed by 2-oxoisovalerate dehydrogenase E2 component (dihydrolipoyl transacylase): bkdB.
  2,5-Dichloro-4-oxohex-2-enedioate <=> 2,5-Dichloro-carboxymethylenebut-2-en-4-olide. 2,5-Dichloro-carboxymethylenebut-2-en-4-olide + H2O <=> 2,5-Dichloro-4-oxohex-2-enedioate (R06835, EC 3.1.1.45). Catalysed by carboxymethylenebutenolidase: yghX (USDA257_c04770).
  Fumarate <=> L-Aspartate. L-Aspartate <=> Fumarate + Ammonia (R00490, EC 4.3.1.1). Catalysed by aspartate ammonia-lyase: aspA (USDA257_c26680).
  Glyoxylate + L-Aspartate <=> Oxaloacetate + Glycine. Glycine + Oxaloacetate <=> Glyoxylate + L-Aspartate (R00373, EC 2.6.1.35). Catalysed by glycine---oxaloacetate transaminase: sgaA1 (USDA257_c17720).
  L-Glutamate <=> L-Glutamine. L-Glutamine + H2O <=> L-Glutamate + Ammonia (R00256, EC 3.5.1.2, 6.3.5.5). Catalysed by carbamoyl-phosphate synthase large subunit: USDA257_c31940, carB; carbamoyl-phosphate synthase small subunit: carA; phosphoribosylformylglycinamidine synthase subunit PurQ / glutaminase: purQ.
  L-Glutamate <=> D-Glutamate (R00260, EC 5.1.1.3). Catalysed by glutamate racemase: murI (USDA257_c40660).
  2-Oxoglutarate <=> L-Glutamate. 2 L-Glutamate + NADP+ <=> L-Glutamine + 2-Oxoglutarate + NADPH + H+ (R00114, EC 1.4.1.13). Catalysed by glutamate synthase (NADPH) large chain: gltB2; glutamate synthase (NADPH) small chain: gltB1.
  L-Glutamate <=> (S)-1-Pyrroline-5-carboxylate. (S)-1-Pyrroline-5-carboxylate + NAD+ + 2 H2O <=> L-Glutamate + NADH + H+ (R00707, EC 1.2.1.88). Catalysed by RHH-type transcriptional regulator, proline utilization regulon repressor / proline dehydrogenase / delta 1-pyrroline-5-carboxylate dehydrogenase: putA.
  2-Oxoglutarate <=> L-Glutamate. L-Glutamate + NAD+ + H2O <=> 2-Oxoglutarate + Ammonia + NADH + H+ (R00243, EC 1.4.1.2). Catalysed by glutamate dehydrogenase: gdhB (USDA257_c58340).
  Glyoxylate <=> 2-Hydroxy-3-oxopropanoate. 2 Glyoxylate <=> 2-Hydroxy-3-oxopropanoate + CO2 (R00013, EC 4.1.1.47). Catalysed by tartronate-semialdehyde synthase: gcl (USDA257_c15110).
  Glyoxylate <=> Glycolate. Glycolate + NADP+ <=> Glyoxylate + NADPH + H+ (R00465, EC 1.1.1.79). Catalysed by glyoxylate/hydroxypyruvate reductase: ghrA1, ghrA2.
  (4R)-4-Hydroxy-2-oxoglutarate <=> L-erythro-4-Hydroxyglutamate. L-erythro-4-Hydroxyglutamate + 2-Oxoglutarate <=> (4R)-4-Hydroxy-2-oxoglutarate + L-Glutamate (R05052, EC 2.6.1.1). Catalysed by aspartate aminotransferase: aatB1, aatA, aatB2.
  L-erythro-4-Hydroxyglutamate <=> L-1-Pyrroline-3-hydroxy-5-carboxylate. L-1-Pyrroline-3-hydroxy-5-carboxylate + NAD+ + 2 H2O <=> L-erythro-4-Hydroxyglutamate + NADH + H+ (R04444, EC 1.2.1.88). Catalysed by RHH-type transcriptional regulator, proline utilization regulon repressor / proline dehydrogenase / delta 1-pyrroline-5-carboxylate dehydrogenase: putA.
  L-erythro-4-Hydroxyglutamate <=> L-1-Pyrroline-3-hydroxy-5-carboxylate. L-1-Pyrroline-3-hydroxy-5-carboxylate + NADP+ + 2 H2O <=> L-erythro-4-Hydroxyglutamate + NADPH + H+ (R04445, EC 1.2.1.88). Catalysed by RHH-type transcriptional regulator, proline utilization regulon repressor / proline dehydrogenase / delta 1-pyrroline-5-carboxylate dehydrogenase: putA.
  L-erythro-4-Hydroxyglutamate <=> L-4-Hydroxyglutamate semialdehyde. L-erythro-4-Hydroxyglutamate + NADH + H+ <=> L-4-Hydroxyglutamate semialdehyde + NAD+ + H2O (R05051, EC 1.2.1.88). Catalysed by RHH-type transcriptional regulator, proline utilization regulon repressor / proline dehydrogenase / delta 1-pyrroline-5-carboxylate dehydrogenase: putA.
  (4R)-4-Hydroxy-2-oxoglutarate <=> L-erythro-4-Hydroxyglutamate. D-Aspartate + (4R)-4-Hydroxy-2-oxoglutarate <=> Oxaloacetate + L-erythro-4-Hydroxyglutamate (R05053, EC 2.6.1.21). Catalysed by D-alanine transaminase: dat (USDA257_c35000).
  Glyoxylate <=> Glycolate. Glycolate + Acceptor <=> Glyoxylate + Reduced acceptor (R00476, EC 1.1.99.14). Catalysed by glycolate dehydrogenase FAD-linked subunit: glcD1, glcD3; glycolate dehydrogenase FAD-binding subunit: glcE1, glcE2; glycolate dehydrogenase iron-sulfur subunit: glcF1, glcF2.
  L-Serine + Glyoxylate <=> Glycine + Hydroxypyruvate. L-Serine + Pyruvate <=> Hydroxypyruvate + L-Alanine (R00585, EC 2.6.1.51). Catalysed by alanine-glyoxylate transaminase / serine-glyoxylate transaminase / serine-pyruvate transaminase: pucG, sgaA2.
  Pyridoxine <=> Pyridoxine phosphate. ATP + Pyridoxine <=> ADP + Pyridoxine phosphate (R01909, EC 2.7.1.35). Catalysed by pyridoxine kinase: pdxY (USDA257_c58330).
  Hydroxypyruvate <=> 2-Hydroxy-3-oxopropanoate (R01394, EC 5.3.1.22). Catalysed by hydroxypyruvate isomerase: hyi (USDA257_c15100), USDA257_c36230.
  Glycine <=> L-2-Amino-3-oxobutanoic acid. Acetyl-CoA + Glycine <=> CoA + L-2-Amino-3-oxobutanoic acid (R00371, EC 2.3.1.29). Catalysed by glycine C-acetyltransferase: kbl (USDA257_c46430).
  Glycine <=> L-Threonine. L-Threonine <=> Glycine + Acetaldehyde (R00751, EC 4.1.2.48). Catalysed by threonine aldolase: ltaE (USDA257_c52830).
  L-Threonine <=> L-2-Amino-3-oxobutanoic acid. L-Threonine + NAD+ <=> L-2-Amino-3-oxobutanoic acid + NADH + H+ (R01465, EC 1.1.1.103). Catalysed by threonine 3-dehydrogenase: tdh4 (USDA257_c46420).
  L-Aspartate <=> D-Aspartate (R00491, EC 5.1.1.13). Catalysed by aspartate racemase: ygeA (USDA257_c43990).
  Pyruvate <=> (S)-Lactate. (S)-Lactate + 2 Ferricytochrome c <=> Pyruvate + 2 Ferrocytochrome c + 2 H+ (R00196, EC 1.1.2.3). Catalysed by L-lactate dehydrogenase (cytochrome): lldD (USDA257_c47530).
  Acetate <=> Acetyl adenylate. ATP + Acetate <=> Diphosphate + Acetyl adenylate (R00316, EC 6.2.1.1). Catalysed by acetyl-CoA synthetase: ytcI, acsA2.
  Acetyl adenylate <=> Acetyl-CoA. Acetyl adenylate + CoA <=> AMP + Acetyl-CoA (R00236, EC 6.2.1.1). Catalysed by acetyl-CoA synthetase: ytcI, acsA2.
  Acetaldehyde <=> Acetate. Acetaldehyde + NAD+ + H2O <=> Acetate + NADH + H+ (R00710, EC 1.2.1.3). Catalysed by aldehyde dehydrogenase (NAD+): dhaS1, USDA257_c20490, dhaS4, USDA257_c49670.
  Acetaldehyde <=> Acetate. Acetaldehyde + NADP+ + H2O <=> Acetate + NADPH + H+ (R00711, EC 1.2.1.-). Catalysed by aldehyde dehydrogenase: acoD (USDA257_c46810).
  Methylphosphonate <=> alpha-D-Ribose 1-methylphosphonate 5-triphosphate. ATP + Methylphosphonate <=> alpha-D-Ribose 1-methylphosphonate 5-triphosphate + Adenine (R10185, EC 2.7.8.37). Catalysed by alpha-D-ribose 1-methylphosphonate 5-triphosphate synthase subunit PhnL: phnL (USDA257_c15750); alpha-D-ribose 1-methylphosphonate 5-triphosphate synthase subunit PhnI: phnI (USDA257_c15720); alpha-D-ribose 1-methylphosphonate 5-triphosphate synthase subunit PhnH: phnH (USDA257_c15710); alpha-D-ribose 1-methylphosphonate 5-triphosphate synthase subunit PhnG: phnG (USDA257_c15700).
  alpha-D-Ribose 1-methylphosphonate 5-triphosphate <=> alpha-D-Ribose 1-methylphosphonate 5-phosphate. alpha-D-Ribose 1-methylphosphonate 5-triphosphate + H2O <=> alpha-D-Ribose 1-methylphosphonate 5-phosphate + Diphosphate (R10186, EC 3.6.1.63). Catalysed by alpha-D-ribose 1-methylphosphonate 5-triphosphate diphosphatase: phnM (USDA257_c10420).
  alpha-D-Ribose 1-methylphosphonate 5-phosphate <=> alpha-D-Ribose 1,2-cyclic phosphate 5-phosphate. alpha-D-Ribose 1-methylphosphonate 5-phosphate + S-Adenosyl-L-methionine + Reduced acceptor <=> alpha-D-Ribose 1,2-cyclic phosphate 5-phosphate + Methane + L-Methionine + 5'-Deoxyadenosine + Acceptor (R10204, EC 4.7.1.1). Catalysed by alpha-D-ribose 1-methylphosphonate 5-phosphate C-P lyase: phnJ (USDA257_c15730).
  alpha-D-Ribose 1,2-cyclic phosphate 5-phosphate <=> D-Ribose 1,5-bisphosphate. alpha-D-Ribose 1,2-cyclic phosphate 5-phosphate + H2O <=> D-Ribose 1,5-bisphosphate (R10205, EC 3.1.4.55). Catalysed by phosphoribosyl 1,2-cyclic phosphate phosphodiesterase: lipB2 (USDA257_c40360).
  D-Ribose 1,5-bisphosphate <=> 5-Phospho-alpha-D-ribose 1-diphosphate. D-Ribose 1,5-bisphosphate + ATP <=> 5-Phospho-alpha-D-ribose 1-diphosphate + ADP (R06836, EC 2.7.4.23). Catalysed by ribose 1,5-bisphosphokinase: phnN1 (USDA257_c10410).
  (S)-Lactate <=> Lactoyl-CoA. Lactoyl-CoA + Propanoate <=> (S)-Lactate + Propanoyl-CoA (R01449, EC 2.8.3.1). Catalysed by propionate CoA-transferase: ydiF1 (USDA257_c58190).
  Pyruvate <=> (R)-Lactate. (R)-Lactate + 2 Ferricytochrome c <=> Pyruvate + 2 Ferrocytochrome c + 2 H+ (R00197, EC 1.1.2.4). Catalysed by D-lactate dehydrogenase (cytochrome): glcD6 (USDA257_c44560).
  Acetyl phosphate <=> Acetate. Acetyl phosphate + H2O <=> Acetate + Orthophosphate (R00317, EC 3.6.1.7). Catalysed by acylphosphatase: acyP (USDA257_c16100).
  Pyruvate <=> Acetyl-CoA. Pyruvate + CoA + NAD+ <=> Acetyl-CoA + CO2 + NADH + H+ (R00209, EC 1.2.1.104). Catalysed by pyruvate dehydrogenase E1 component subunit alpha: pdhA1 (USDA257_c19150), pdhA2 (USDA257_c34810); pyruvate dehydrogenase E1 component subunit beta: pdhB (USDA257_c34820); dihydrolipoyl dehydrogenase: lpdA1, lpd3, lpdA2, lpdV, lpd; pyruvate dehydrogenase E2 component (dihydrolipoyllysine-residue acetyltransferase): acoC1 (USDA257_c17940), acoC2 (USDA257_c18040), acoC3 (USDA257_c18140), pdhC1 (USDA257_c18880), pdhC2 (USDA257_c34830).
  Pyruvate <=> L-Cysteine. L-Cysteine + H2O <=> Hydrogen sulfide + Pyruvate + Ammonia (R00782, EC 4.4.1.13). Catalysed by cysteine-S-conjugate beta-lyase: metC.
  L-Cystine <=> Thiocysteine. L-Cystine + H2O <=> Pyruvate + Ammonia + Thiocysteine (R02408, EC 4.4.1.13). Catalysed by cysteine-S-conjugate beta-lyase: metC.
  L-Cysteate <=> 3-Sulfopyruvate. L-Cysteate + 2-Oxoglutarate <=> 3-Sulfopyruvate + L-Glutamate (R02433, EC 2.6.1.1). Catalysed by aspartate aminotransferase: aatB1, aatA, aatB2.
  Pyruvate <=> D-Alanine. D-Alanine + 2-Oxoglutarate <=> Pyruvate + D-Glutamate (R01148, EC 2.6.1.21). Catalysed by D-alanine transaminase: dat.
  D-Alanine <=> D-Alanyl-D-alanine. ATP + 2 D-Alanine <=> ADP + Orthophosphate + D-Alanyl-D-alanine (R01150, EC 6.3.2.4). Catalysed by D-alanine-D-alanine ligase: ddl (USDA257_c44970).
  Pyruvate <=> D-Alanine. D-Amino acid + Pyruvate <=> 2-Oxo acid + D-Alanine (R01344, EC 2.6.1.21). Catalysed by D-alanine transaminase: dat.
  Pyruvate <=> Mercaptopyruvate. Mercaptopyruvate + Thioredoxin <=> Hydrogen sulfide + Pyruvate + Thioredoxin disulfide (R03105, EC 2.8.1.2). Catalysed by thiosulfate/3-mercaptopyruvate sulfurtransferase: sseA (USDA257_c37120).
  3-Sulfinylpyruvate <=> 3-Sulfino-L-alanine. 3-Sulfino-L-alanine + 2-Oxoglutarate <=> 3-Sulfinylpyruvate + L-Glutamate (R02619, EC 2.6.1.1). Catalysed by aspartate aminotransferase: aatB1, aatA, aatB2.
  L-Cysteine + [Enzyme]-cysteine <=> [Enzyme]-S-sulfanylcysteine. [Enzyme]-cysteine + L-Cysteine <=> [Enzyme]-S-sulfanylcysteine + L-Alanine (R07460, EC 2.8.1.7). Catalysed by cysteine desulfurase: nifS (USDA257_c38000).
  Mercaptopyruvate <=> L-Cysteine. L-Cysteine + 2-Oxoglutarate <=> Mercaptopyruvate + Glutamate (R00896, EC 2.6.1.1). Catalysed by aspartate aminotransferase: aatB1, aatA, aatB2.
  Methylglyoxal <=> Hydroxyacetone. Methylglyoxal + NADH + H+ <=> Hydroxyacetone + NAD+ (R10718, EC 1.1.1.-). Catalysed by methylglyoxal reductase: yhdN2 (USDA257_c56480).
  Phosphoenolpyruvate <=> Pyruvate. Nucleoside triphosphate + Pyruvate <=> NDP + Phosphoenolpyruvate (R02320, EC 2.7.1.40). Catalysed by pyruvate kinase: pyk.
  Oxaloacetate <=> L-Aspartate. L-Aspartate + H2O + Oxygen <=> Oxaloacetate + Ammonia + Hydrogen peroxide (R00357, EC 1.4.3.16). Catalysed by L-aspartate oxidase: nadB.
  Glycine + Glyoxylate <=> D-erythro-3-Hydroxyaspartate. D-erythro-3-Hydroxyaspartate <=> Glycine + Glyoxylate (R09718, EC 4.1.3.41). Catalysed by 3-hydroxy-D-aspartate aldolase: USDA257_c17700.
  D-erythro-3-Hydroxyaspartate <=> Iminoaspartate. D-erythro-3-Hydroxyaspartate <=> Iminoaspartate + H2O (R13464, EC 4.2.1.184). Catalysed by (3S)-3-hydroxy-D-aspartate dehydratase: tdcB2 (USDA257_c17710).
  Glyoxylate <=> Glycolate. Glycolate + NAD+ <=> Glyoxylate + NADH + H+ (R00717, EC 1.1.1.26). Catalysed by glyoxylate reductase: gyaR3.
  2-Oxoglutarate <=> Succinyl-CoA. 2-Oxoglutarate + CoA + NAD+ <=> Succinyl-CoA + CO2 + NADH + H+ (R08549, EC 1.2.1.105). Catalysed by 2-oxoglutarate dehydrogenase E1 component: sucA; dihydrolipoyl dehydrogenase: lpdA1, lpd3, lpdA2, lpdV, lpd; 2-oxoglutarate dehydrogenase E2 component (dihydrolipoamide succinyltransferase): sucB1, sucB2.
  D-Glutamate <=> D-Glutamine. D-Glutamine + H2O <=> D-Glutamate + Ammonia (R01579, EC 3.5.1.2). Catalysed by phosphoribosylformylglycinamidine synthase subunit PurQ / glutaminase: purQ.
  Long-chain acyl-[acyl-carrier protein] <=> 5'-Methylthioadenosine. Acyl-[acyl-carrier protein] + S-Adenosyl-L-methionine <=> Acyl-carrier protein + 5'-Methylthioadenosine + N-Acyl-L-homoserine lactone (R08940, EC 2.3.1.184). Catalysed by acyl homoserine lactone synthase: traI (USDA257_c41150).
  Succinate semialdehyde <=> 2,4-Dihydroxyhept-2-enedioate. Succinate semialdehyde + Pyruvate <=> 2,4-Dihydroxyhept-2-enedioate (R01647, EC 4.1.2.52). Catalysed by 4-hydroxy-2-oxoheptanedioate aldolase: garL (USDA257_c21200), USDA257_c56410, hpcH (USDA257_c58740).
  2-Hydroxy-6-oxoocta-2,4,7-trienoate <=> 3-Vinylcatechol. 3-Vinylcatechol + Oxygen <=> 2-Hydroxy-6-oxoocta-2,4,7-trienoate (R05404, EC 1.13.11.2). Catalysed by catechol 2,3-dioxygenase: catE.
  2-Methylpropanoyl-CoA <=> 2-Methylprop-2-enoyl-CoA. 2-Methylpropanoyl-CoA + Acceptor <=> 2-Methylprop-2-enoyl-CoA + Reduced acceptor (R02661, EC 1.3.8.7). Catalysed by acyl-CoA dehydrogenase: yngJ.
  2-Methylprop-2-enoyl-CoA <=> (S)-3-Hydroxyisobutyryl-CoA. 2-Methylprop-2-enoyl-CoA + H2O <=> (S)-3-Hydroxyisobutyryl-CoA (R04224, EC 4.2.1.17). Catalysed by enoyl-CoA hydratase: fadB2; 3-hydroxyacyl-CoA dehydrogenase / enoyl-CoA hydratase / 3-hydroxybutyryl-CoA epimerase: fadJ.
  (S)-3-Hydroxyisobutyrate <=> (S)-Methylmalonate semialdehyde. (S)-3-Hydroxyisobutyrate + NAD+ <=> (S)-Methylmalonate semialdehyde + NADH + H+ (R05066, EC 1.1.1.31). Catalysed by 3-hydroxyisobutyrate dehydrogenase: mmsB (USDA257_c15540), USDA257_c41510.
  (S)-Methylmalonate semialdehyde <=> Propanoyl-CoA. (S)-Methylmalonate semialdehyde + CoA + NAD+ <=> Propanoyl-CoA + CO2 + NADH + H+ (R00935, EC 1.2.1.27). Catalysed by malonate-semialdehyde dehydrogenase (acetylating) / methylmalonate-semialdehyde dehydrogenase: mmsA.
  (S)-Methylmalonate semialdehyde <=> Methylmalonate. (S)-Methylmalonate semialdehyde + NAD+ + H2O <=> Methylmalonate + NADH + H+ (R03869, EC 1.2.1.3). Catalysed by aldehyde dehydrogenase (NAD+): dhaS1, USDA257_c20490, dhaS4, USDA257_c49670.
  (S)-Methylmalonate semialdehyde <=> L-3-Aminoisobutanoate. L-Alanine + (S)-Methylmalonate semialdehyde <=> Pyruvate + L-3-Aminoisobutanoate (R04187, EC 2.6.1.18). Catalysed by beta-alanine--pyruvate transaminase: USDA257_c47340, USDA257_c58070.
  2-Methylpropanoyl-CoA <=> [Dihydrolipoyllysine-residue (2-methylpropanoyl)transferase] S-(2-methylpropanoyl)dihydrolipoyllysine. 2-Methylpropanoyl-CoA + Enzyme N6-(dihydrolipoyl)lysine <=> CoA + [Dihydrolipoyllysine-residue (2-methylpropanoyl)transferase] S-(2-methylpropanoyl)dihydrolipoyllysine (R02662, EC 2.3.1.168). Catalysed by 2-oxoisovalerate dehydrogenase E2 component (dihydrolipoyl transacylase): bkdB.
  D-Phenylalanine <=> Phenylpyruvate. D-Phenylalanine + H2O + Quinone <=> Phenylpyruvate + Ammonia + Hydroquinone (R01374, EC 1.4.5.1). Catalysed by D-amino-acid dehydrogenase: dadA1 (USDA257_c02530), dadA3 (USDA257_c18550), dadA5 (USDA257_c53800).
  Phenylpyruvate <=> 2-Hydroxyphenylacetate. Phenylpyruvate + Oxygen <=> 2-Hydroxyphenylacetate + CO2 (R01372, EC 1.13.11.27). Catalysed by 4-hydroxyphenylpyruvate dioxygenase: hpd.
  D-Phenylalanine <=> Phenylpyruvate. D-Phenylalanine + 2-Oxoglutarate <=> Phenylpyruvate + D-Glutamate (R01582, EC 2.6.1.21). Catalysed by D-alanine transaminase: dat.
  2-Phenylacetamide <=> Phenylacetic acid. 2-Phenylacetamide + H2O <=> Phenylacetic acid + Ammonia (R02540, EC 3.5.1.4). Catalysed by amidase: USDA257_c18490.
  3-Fumarylpyruvate <=> Fumarate + Pyruvate. 3-Fumarylpyruvate + H2O <=> Fumarate + Pyruvate (R01085, EC 3.7.1.20). Catalysed by fumarylpyruvate hydrolase: USDA257_c41840.
  L-Phenylalanine <=> N-Acetyl-L-phenylalanine. Acetyl-CoA + L-Phenylalanine <=> CoA + N-Acetyl-L-phenylalanine (R00693, EC 2.3.1.53). Catalysed by L-phenylalanine/L-methionine N-acetyltransferase: yhhY (USDA257_c62170).
  L-Phenylalanine <=> 2-Phenylacetamide. L-Phenylalanine + Oxygen <=> 2-Phenylacetamide + CO2 (R00698, EC 1.11.1.21). Catalysed by catalase-peroxidase: katG (USDA257_c09680).
  Mandelonitrile <=> Prunasin. Prunasin + H2O <=> Mandelonitrile + D-Glucose (R02558, EC 3.2.1.21). Catalysed by beta-glucosidase: abg (USDA257_c53620).
  Prunasin <=> Amygdalin. Prunasin + D-Glucose <=> Amygdalin + H2O (R02985, EC 3.2.1.21). Catalysed by beta-glucosidase: abg.
  Quercetin <=> Isoquercitrin. Isoquercitrin + H2O <=> Quercetin + beta-D-Glucose (R13065, EC 3.2.1.21). Catalysed by beta-glucosidase: abg.
  4-Coumaryl alcohol <=> p-Hydroxyphenyl lignin (R04007, EC 1.11.1.21). Catalysed by catalase-peroxidase: katG.
  Coniferyl alcohol <=> Guaiacyl lignin (R02596, EC 1.11.1.21). Catalysed by catalase-peroxidase: katG.
  Sinapyl alcohol <=> Syringyl lignin (R03919, EC 1.11.1.21). Catalysed by catalase-peroxidase: katG.
  Itaconate <=> Itaconyl-CoA. ATP + Itaconate + CoA <=> ADP + Orthophosphate + Itaconyl-CoA (R02404, EC 6.2.1.5). Catalysed by succinyl-CoA synthetase alpha subunit: sucD; succinyl-CoA synthetase beta subunit: sucC.
  Glycerone phosphate <=> Methylglyoxal. Glycerone phosphate <=> Methylglyoxal + Orthophosphate (R01016, EC 4.2.3.3). Catalysed by methylglyoxal synthase: mgsA (USDA257_c59850).
  2-Deoxy-5-keto-D-gluconic acid 6-phosphate <=> 2-Deoxy-5-keto-D-gluconic acid. 2-Deoxy-5-keto-D-gluconic acid + ATP <=> 2-Deoxy-5-keto-D-gluconic acid 6-phosphate + ADP (R05661, EC 2.7.1.92). Catalysed by 5-dehydro-2-deoxygluconokinase: iolC1 (USDA257_c25710), iolC2 (USDA257_c62100).
  D-Fructose 6-phosphate <=> D-Fructose 1,6-bisphosphate. Diphosphate + D-Fructose 6-phosphate <=> Orthophosphate + D-Fructose 1,6-bisphosphate (R00764, EC 2.7.1.90). Catalysed by diphosphate-dependent phosphofructokinase: pfp (USDA257_c45140).
  D-Ribulose 5-phosphate <=> D-Ribulose. ATP + D-Ribulose <=> ADP + D-Ribulose 5-phosphate (R01526, EC 2.7.1.47). Catalysed by D-ribulokinase: araB2 (USDA257_c48980); D-ribulokinase: USDA257_c12930.
  GTP <=> GMP. GTP + H2O <=> GMP + Diphosphate (R00426, EC 3.6.1.9). Catalysed by nucleoside triphosphate diphosphatase: mazG.
  GTP <=> Guanosine 3'-diphosphate 5'-triphosphate. ATP + GTP <=> AMP + Guanosine 3'-diphosphate 5'-triphosphate (R00429, EC 2.7.6.5). Catalysed by GTP diphosphokinase / guanosine-3',5'-bis(diphosphate) 3'-diphosphatase: rsh (USDA257_c07950).
  Guanosine 3'-diphosphate 5'-triphosphate <=> Guanosine 3',5'-bis(diphosphate). Guanosine 3'-diphosphate 5'-triphosphate + H2O <=> Guanosine 3',5'-bis(diphosphate) + Orthophosphate (R03409, EC 3.6.1.11, 3.6.1.40). Catalysed by exopolyphosphatase / guanosine-5'-triphosphate,3'-diphosphate pyrophosphatase: gppA (USDA257_c04700), USDA257_c09080.
  Guanosine 3',5'-bis(diphosphate) <=> GDP. Guanosine 3',5'-bis(diphosphate) + H2O <=> GDP + Diphosphate (R00336, EC 3.1.7.2). Catalysed by GTP diphosphokinase / guanosine-3',5'-bis(diphosphate) 3'-diphosphatase: rsh.
  GDP <=> GTP. GTP + Pyruvate <=> GDP + Phosphoenolpyruvate (R00430, EC 2.7.1.40). Catalysed by pyruvate kinase: pyk.
  GTP <=> 3',5'-Cyclic GMP. GTP <=> 3',5'-Cyclic GMP + Diphosphate (R00434, EC 4.6.1.1). Catalysed by adenylate cyclase: cya11 (USDA257_c01000), cya31 (USDA257_c04120), cya1 (USDA257_c09100), USDA257_c11870, cya34 (USDA257_c13580), cyaA1 (USDA257_c15860), USDA257_c19960, cyaA2 (USDA257_c20180), cya3 (USDA257_c22450), cya12 (USDA257_c23500), cya4 (USDA257_c23570), cya5 (USDA257_c23770), USDA257_c26250, cya6 (USDA257_c27240), cya7 (USDA257_c27860), cya8 (USDA257_c28380), cyaA3 (USDA257_c30090), USDA257_c32430, cya10 (USDA257_c42360), USDA257_c48580, cya38 (USDA257_c52330), cyaG (USDA257_c53260), USDA257_c53510, cya39 (USDA257_c56110), cya13 (USDA257_c59470), USDA257_c61030.
  Guanine <=> GMP. GMP + Diphosphate <=> Guanine + 5-Phospho-alpha-D-ribose 1-diphosphate (R01229, EC 2.4.2.22, 2.4.2.8). Catalysed by hypoxanthine phosphoribosyltransferase: hpt (USDA257_c50610); xanthine phosphoribosyltransferase: gpt (USDA257_c36940).
  Xanthine <=> Xanthosine 5'-phosphate. Xanthosine 5'-phosphate + Diphosphate <=> Xanthine + 5-Phospho-alpha-D-ribose 1-diphosphate (R02142, EC 2.4.2.22, 2.4.2.8). Catalysed by hypoxanthine phosphoribosyltransferase: hpt; xanthine phosphoribosyltransferase: gpt.
  Xanthosine 5'-phosphate <=> Xanthosine. Xanthosine 5'-phosphate + H2O <=> Xanthosine + Orthophosphate (R02719, EC 3.1.3.5). Catalysed by 5'/3'-nucleotidase: surE; 5'-nucleotidase / UDP-sugar diphosphatase: yfkN2.
  Xanthosine <=> Xanthine. Xanthosine + Orthophosphate <=> Xanthine + alpha-D-Ribose 1-phosphate (R02297, EC 2.4.2.1). Catalysed by purine-nucleoside phosphorylase: punA.
  dGTP <=> dGMP. dGTP + H2O <=> dGMP + Diphosphate (R01855, EC 3.6.1.-). Catalysed by XTP/dITP diphosphohydrolase: USDA257_c00090.
  dGTP <=> Deoxyguanosine. dGTP + H2O <=> Deoxyguanosine + Triphosphate (R01856, EC 3.1.5.1). Catalysed by dGTPase: USDA257_c35610.
  Deoxyguanosine <=> dGMP. dGMP + H2O <=> Deoxyguanosine + Orthophosphate (R01968, EC 3.1.3.5, 3.1.3.89). Catalysed by 5'/3'-nucleotidase: surE; 5'-nucleotidase: USDA257_c08250; 5'-nucleotidase / UDP-sugar diphosphatase: yfkN2.
  Deoxyguanosine <=> Guanine. Deoxyguanosine + Orthophosphate <=> Guanine + 2-Deoxy-D-ribose 1-phosphate (R01969, EC 2.4.2.1). Catalysed by purine-nucleoside phosphorylase: punA.
  Dihydrofolate <=> Folate. Dihydrofolate + NAD+ <=> Folate + NADH + H+ (R02235, EC 1.5.1.3). Catalysed by dihydrofolate reductase: USDA257_c44450.
  Folate <=> Tetrahydrofolate. Tetrahydrofolate + 2 NAD+ <=> Folate + 2 NADH + 2 H+ (R00937, EC 1.5.1.3). Catalysed by dihydrofolate reductase: USDA257_c44450.
  Tetrahydrofolate <=> 10-Formyltetrahydrofolate. 10-Formyltetrahydrofolate + H2O <=> Formate + Tetrahydrofolate (R00944, EC 3.5.1.10). Catalysed by formyltetrahydrofolate deformylase: purU1 (USDA257_c12510), purU2 (USDA257_c17600), purU3 (USDA257_c54100).
